Pathway: Quorum sensing - Borrelia afzelii (Maryland)
KEGG pathway bafz02024
Organism: Borrelia afzelii (Maryland) (Prokaryotes > Bacteria > Spirochaetota > Borreliella)
Genes are placed on KEGG's reference pathway by orthology. The organism may not use every step.
Class: Cellular Processes > Cellular community - prokaryotes

Interactions and regulation (reference wiring, genes placed by orthology):
Key: -> activation, -| inhibition, => induced expression, =| repressed expression, --- binding, -+- dissociation, ..> indirect effect, -/- lost interaction, ... state change.
BafPKo_0376 [luxS] is linked to R-THMF (relation type not given)

Genes:
BafPKo_0376: S-Ribosylhomocysteinase family protein [K07173; EC 4.4.1.21]
BafPKo_0135: AMP-binding enzyme family protein [K01897; EC 6.2.1.3]
BafPKo_0609: AMP-binding enzyme family protein [K01897; EC 6.2.1.3]
BafPKo_A0032: bacterial extracellular solute-binding s, 5 Middle family protein [K15580]
BafPKo_B0015: bacterial extracellular solute-binding s, 5 Middle family protein [K15580]
BafPKo_0329: bacterial extracellular solute-binding s, 5 Middle family protein [K15580]
BafPKo_0330: bacterial extracellular solute-binding s, 5 Middle family protein [K15580]
BafPKo_0331: bacterial extracellular solute-binding s, 5 Middle family protein [K15580]
oppB (BafPKo_0332): OppB protein [K15581]
BafPKo_0333: binding--dependent transport system inner membrane component family protein [K15582]
BafPKo_0334: ABC transporter family protein [K15583]
BafPKo_0335: ABC transporter family protein [K10823]
BafPKo_0773: binding--dependent transport system inner membrane component family protein [K02033]
BafPKo_0453: 60Kd inner membrane family protein [K03217]
secG (BafPKo_0053): preprotein translocase, SecG subunit [K03075]
secY (BafPKo_0514): preprotein translocase, SecY subunit [K03076]
yajC (BafPKo_0675): preprotein translocase, YajC subunit [K03210]
secA (BafPKo_0151): preprotein translocase, SecA subunit [K03070; EC 7.4.2.8]
ftsY (BafPKo_0075): signal recognition particle-docking protein FtsY [K03110]
ffh (BafPKo_0719): signal recognition particle protein [K03106; EC 3.6.5.4]
